Path2Models BMID000000141561: Starch and sucrose metabolism
Organism: Lactobacillus reuteri (strain ATCC 55730 / SD2112)
16 reactions and 19 genes.
The model assigns no subsystems; reactions are grouped by the KEGG pathway of their KEGG reaction, so a group may be only a fragment of its pathway. Arrows are two-way because the pipeline did not curate directions.

1. alpha-D-Glucose 6-phosphate ketol-isomerase (MNXR35757_i), EC 5.3.1.9
   beta-D-fructofuranose 6-phosphate(2-) <=> alpha-D-glucose 6-phosphate(2-)  (intracellular)
   Genes: HMPREF0538_21641 or MetaCyc_GH1M_1712_MONOMER

2. alpha-D-Glucose 1-phosphate 1,6-phosphomutase (MNXR34277_i), EC 5.4.2.10, 5.4.2.2, 5.4.2.5, 5.4.2.6, 5.4.2.8
   alpha-D-glucose 6-phosphate(2-) <=> alpha-D-glucose 1-phosphate(2-)  (intracellular)
   Genes: HMPREF0538_21591 or MetaCyc_GH1M_1660_MONOMER

3. UTP:alpha-D-glucose-1-phosphate uridylyltransferase (MNXR37123_i), EC 2.7.7.9
   H(+) + diphosphate(3-) + UDP-D-glucose(2-) <=> H(+) + UTP (3-) + alpha-D-glucose 1-phosphate(2-)  (intracellular)
   Genes: HMPREF0538_21583 or MetaCyc_GH1M_1652_MONOMER

4. sucrose:phosphate alpha-D-glucosyltransferase (MNXR34806_i), EC 2.4.1.7
   sucrose + phosphate <=> beta-D-fructofuranose + alpha-D-glucose 1-phosphate(2-)  (intracellular)
   Genes: HMPREF0538_20674 or MetaCyc_GH1M_714_MONOMER

5. ATP:D-fructose 6-phosphotransferase (MNXR35952_i), EC 2.7.1.1, 2.7.1.4
   H(+) + ADP + beta-D-fructofuranose 6-phosphate(2-) <=> beta-D-fructofuranose + ATP  (intracellular)
   Genes: HMPREF0538_22173 or MetaCyc_GH1M_2282_MONOMER

6. sucrose alpha-glucohydrolase (MNXR11052_i), EC 3.2.1.20, 3.2.1.21, 3.2.1.22, 3.2.1.26, 3.2.1.48
   sucrose + H2O <=> beta-D-fructofuranose + alpha-D-glucose  (intracellular)
   Genes: HMPREF0538_20045

7. ATP:alpha-D-glucose 6-phosphotransferase (MNXR14890_i), EC 2.7.1.1, 2.7.1.2
   H(+) + alpha-D-glucose 6-phosphate(2-) + ADP <=> ATP + alpha-D-glucose  (intracellular)
   Genes: HMPREF0538_20216

8. maltose glucohydrolase (MNXR14508_i), EC 3.2.1.20
   maltose + H2O <=> 2 alpha-D-glucose  (intracellular)
   Genes: HMPREF0538_20045

9. 1,4-alpha-D-Glucan glucohydrolase (MNXR14893_i), EC 3.2.1.10, 3.2.1.3
   starch + H2O <=> starch + alpha-D-glucose  (intracellular)
   Genes: HMPREF0538_21225

10. Isomaltose 6-alpha-D-glucanohydrolase (MNXR58100_i), EC 3.2.1.10, 3.2.1.21
   H2O + isomaltose <=> D-glucopyranose + alpha-D-glucose  (intracellular)
   Genes: HMPREF0538_21225 or MetaCyc_GH1M_1272_MONOMER

11. alpha-D-Glucose 6-phosphate phosphohydrolase (MNXR14892_i), EC 3.1.3.9
   H2O + alpha-D-glucose 6-phosphate(2-) <=> phosphate + alpha-D-glucose  (intracellular)
   Genes: HMPREF0538_20216

12. Maltose:phosphate 1-beta-D-glucosyltransferase (MNXR14845_i), EC 2.4.1.8
   maltose + phosphate <=> D-glucopyranose + beta-D-glucose 1-phosphate(2-)  (intracellular)
   Genes: HMPREF0538_21199

13. beta-D-Glucose 1-phosphate 1,6-phosphomutase (MNXR6562_i), EC 5.4.2.6
   beta-D-glucose 1-phosphate(2-) <=> beta-D-glucose 6-phosphate(2-)  (intracellular)
   Genes: HMPREF0538_21200 or MetaCyc_GH1M_1246_MONOMER

14. Sucrose:2,1-beta-D-fructan 1-beta-D-fructosyltransferase (MNXR36154_i), EC 2.4.1.10
   sucrose + Levan <=> D-glucopyranose + Levan  (intracellular)
   Genes: HMPREF0538_20018

15. 1,4-alpha-D-Glucan:1,4-alpha-D-glucan 4-alpha-D-glycosyltransferase (MNXR59801_i), EC 2.4.1.25
   maltose <=> D-glucopyranose + linear maltodextrin  (intracellular)
   Genes: HMPREF0538_20045

16. ATP:alpha-D-glucose-1-phosphate adenylyltransferase (MNXR33815_i), EC 2.7.7.27
   H(+) + ATP + alpha-D-glucose 1-phosphate(2-) <=> diphosphate(3-) + ADP-D-glucose  (intracellular)
   Genes: MetaCyc_GH1M_1857_MONOMER